One subsystem of AGORA2 Escherichia coli 5905, a genome-scale metabolic model of Escherichia coli 5905, version 2.01: 5 reactions and 5 genes.

1. Dimethylallyltranstransferase, EC 2.5.1.1
   Dimethylallyl diphosphate + Isopentenyl diphosphate → Geranyl diphosphate + Diphosphate  (cytosol)
   Genes: unknown genes and BE22_RS05040 and (WP_000347215.1 or BE22_RS21840)

2. Geranyltranstransferase, EC 2.5.1.10
   Geranyl diphosphate + Isopentenyl diphosphate → Farnesyl diphosphate + Diphosphate  (cytosol)
   Genes: unknown genes and BE22_RS05040 and (BE22_RS21840 or WP_000347215.1)) or (BE22_RS21840 or WP_000347215.1)

3. Farnesyltranstransferase, EC 2.5.1.29
   Farnesyl diphosphate + Isopentenyl diphosphate → 2-trans,6-trans,10-trans-geranylgeranyl diphosphate(3-) + Diphosphate  (cytosol)
   Genes: BE22_RS05040

4. Farnesyltranstransferase (Trans, Trans, Cis-Geranylgeranyl Diphosphate-Generating), EC 2.5.1.-
   Farnesyl diphosphate + Isopentenyl diphosphate → Diphosphate + trans,trans,cis-Geranylgeranyl diphosphate  (cytosol)
   Genes: BE22_RS23465

5. Squalene epoxidase (nad[c])
   H+ + NADH + O2 + squalene → (S)-2,3-epoxysqualene + H2O + NAD+  (cytosol)
   Genes: WP_000649829.1

Genes: BE22_RS05040, WP_000347215.1, BE22_RS21840, BE22_RS23465, WP_000649829.1

Subsystem: Cholesterol metabolism